A KEGG organism pathway
Organism: Brucella canis HSK A52141 (Prokaryotes > Bacteria > Alphaproteobacteria > Brucella)
Genes are placed on KEGG's reference pathway by orthology. The organism may not use every step.

## Reactions
  UDP-N-acetyl-alpha-D-glucosamine => UDP-N-acetyl-3-(1-carboxyvinyl)-D-glucosamine. Phosphoenolpyruvate + UDP-N-acetyl-alpha-D-glucosamine <=> UDP-N-acetyl-3-(1-carboxyvinyl)-D-glucosamine + Orthophosphate (R00660, EC 2.5.1.7). Catalysed by UDP-N-acetylglucosamine 1-carboxyvinyltransferase: BCA52141_I1273.
  UDP-N-acetyl-3-(1-carboxyvinyl)-D-glucosamine => UDP-N-acetylmuramate. UDP-N-acetylmuramate + NAD+ <=> UDP-N-acetyl-3-(1-carboxyvinyl)-D-glucosamine + NADH + H+ (R03191, EC 1.3.1.98). Catalysed by UDP-N-acetylmuramate dehydrogenase: BCA52141_I2895.
  UDP-N-acetylmuramate => UDP-N-acetylmuramoyl-L-alanine. ATP + UDP-N-acetylmuramate + L-Alanine <=> ADP + Orthophosphate + UDP-N-acetylmuramoyl-L-alanine (R03193, EC 6.3.2.8). Catalysed by UDP-N-acetylmuramate--alanine ligase: BCA52141_I2894.
  UDP-N-acetylmuramoyl-L-alanine => UDP-N-acetylmuramoyl-L-alanyl-D-glutamate. ATP + UDP-N-acetylmuramoyl-L-alanine + D-Glutamate <=> ADP + Orthophosphate + UDP-N-acetylmuramoyl-L-alanyl-D-glutamate (R02783, EC 6.3.2.9). Catalysed by UDP-N-acetylmuramoylalanine--D-glutamate ligase: BCA52141_I2890.
  UDP-N-acetylmuramoyl-L-alanyl-gamma-D-glutamyl-L-lysine + D-Alanyl-D-alanine => UDPMurNAc(oyl-L-Ala-D-gamma-Glu-L-Lys-D-Ala-D-Ala). ATP + UDP-N-acetylmuramoyl-L-alanyl-gamma-D-glutamyl-L-lysine + D-Alanyl-D-alanine <=> ADP + Orthophosphate + UDPMurNAc(oyl-L-Ala-D-gamma-Glu-L-Lys-D-Ala-D-Ala) (R04573, EC 6.3.2.10). Catalysed by UDP-N-acetylmuramoyl-tripeptide--D-alanyl-D-alanine ligase: BCA52141_I2886.
  UDPMurNAc(oyl-L-Ala-D-gamma-Glu-L-Lys-D-Ala-D-Ala) + di-trans,poly-cis-Undecaprenyl phosphate => MurAc(oyl-L-Ala-D-gamma-Glu-L-Lys-D-Ala-D-Ala)-diphospho-undecaprenol. UDPMurNAc(oyl-L-Ala-D-gamma-Glu-L-Lys-D-Ala-D-Ala) + di-trans,poly-cis-Undecaprenyl phosphate <=> UMP + MurAc(oyl-L-Ala-D-gamma-Glu-L-Lys-D-Ala-D-Ala)-diphospho-undecaprenol (R05629, EC 2.7.8.13). Catalysed by phospho-N-acetylmuramoyl-pentapeptide-transferase: BCA52141_I2888.
  MurAc(oyl-L-Ala-D-gamma-Glu-L-Lys-D-Ala-D-Ala)-diphospho-undecaprenol => Undecaprenyl-diphospho-N-acetylmuramoyl-(N-acetylglucosamine)-L-alanyl-gamma-D-glutamyl-L-lysyl-D-alanyl-D-alanine. MurAc(oyl-L-Ala-D-gamma-Glu-L-Lys-D-Ala-D-Ala)-diphospho-undecaprenol + UDP-N-acetyl-alpha-D-glucosamine <=> Undecaprenyl-diphospho-N-acetylmuramoyl-(N-acetylglucosamine)-L-alanyl-gamma-D-glutamyl-L-lysyl-D-alanyl-D-alanine + UDP (R05662, EC 2.4.1.227). Catalysed by UDP-N-acetylglucosamine--N-acetylmuramyl-(pentapeptide) pyrophosphoryl-undecaprenol N-acetylglucosamine transferase: BCA52141_I2893.
  UDP-N-acetylmuramoyl-L-alanyl-D-glutamate => UDP-N-acetylmuramoyl-L-alanyl-gamma-D-glutamyl-meso-2,6-diaminopimelate. ATP + UDP-N-acetylmuramoyl-L-alanyl-D-glutamate + meso-2,6-Diaminoheptanedioate <=> ADP + Orthophosphate + UDP-N-acetylmuramoyl-L-alanyl-gamma-D-glutamyl-meso-2,6-diaminopimelate (R02788, EC 6.3.2.13). Catalysed by UDP-N-acetylmuramoyl-L-alanyl-D-glutamate--2,6-diaminopimelate ligase: BCA52141_I2883.
  UDP-N-acetylmuramoyl-L-alanyl-gamma-D-glutamyl-meso-2,6-diaminopimelate + D-Alanyl-D-alanine => UDP-N-acetylmuramoyl-L-alanyl-D-glutamyl-6-carboxy-L-lysyl-D-alanyl-D-alanine. ATP + UDP-N-acetylmuramoyl-L-alanyl-gamma-D-glutamyl-meso-2,6-diaminopimelate + D-Alanyl-D-alanine <=> ADP + Orthophosphate + UDP-N-acetylmuramoyl-L-alanyl-D-glutamyl-6-carboxy-L-lysyl-D-alanyl-D-alanine (R04617, EC 6.3.2.10). Catalysed by UDP-N-acetylmuramoyl-tripeptide--D-alanyl-D-alanine ligase: BCA52141_I2886.
  UDP-N-acetylmuramoyl-L-alanyl-D-glutamyl-6-carboxy-L-lysyl-D-alanyl-D-alanine + di-trans,poly-cis-Undecaprenyl phosphate => Undecaprenyl-diphospho-N-acetylmuramoyl-L-alanyl-D-glutamyl-meso-2,6-diaminopimeloyl-D-alanyl-D-alanine. UDP-N-acetylmuramoyl-L-alanyl-D-glutamyl-6-carboxy-L-lysyl-D-alanyl-D-alanine + di-trans,poly-cis-Undecaprenyl phosphate <=> UMP + Undecaprenyl-diphospho-N-acetylmuramoyl-L-alanyl-D-glutamyl-meso-2,6-diaminopimeloyl-D-alanyl-D-alanine (R05630, EC 2.7.8.13). Catalysed by phospho-N-acetylmuramoyl-pentapeptide-transferase: BCA52141_I2888.
  Undecaprenyl-diphospho-N-acetylmuramoyl-L-alanyl-D-glutamyl-meso-2,6-diaminopimeloyl-D-alanyl-D-alanine => Undecaprenyl-diphospho-N-acetylmuramoyl-(N-acetylglucosamine)-L-alanyl-D-glutamyl-meso-2,6-diaminopimeloyl-D-alanyl-D-alanine. Undecaprenyl-diphospho-N-acetylmuramoyl-L-alanyl-D-glutamyl-meso-2,6-diaminopimeloyl-D-alanyl-D-alanine + UDP-N-acetyl-alpha-D-glucosamine <=> Undecaprenyl-diphospho-N-acetylmuramoyl-(N-acetylglucosamine)-L-alanyl-D-glutamyl-meso-2,6-diaminopimeloyl-D-alanyl-D-alanine + UDP (R05032, EC 2.4.1.227). Catalysed by UDP-N-acetylglucosamine--N-acetylmuramyl-(pentapeptide) pyrophosphoryl-undecaprenol N-acetylglucosamine transferase: BCA52141_I2893.
  UDP-N-acetyl-3-(1-carboxyvinyl)-D-glucosamine => UDP-N-acetylmuramate. UDP-N-acetylmuramate + NADP+ <=> UDP-N-acetyl-3-(1-carboxyvinyl)-D-glucosamine + NADPH + H+ (R03192, EC 1.3.1.98). Catalysed by UDP-N-acetylmuramate dehydrogenase: BCA52141_I2895.
  D-Alanine <=> D-Alanyl-D-alanine. ATP + 2 D-Alanine <=> ADP + Orthophosphate + D-Alanyl-D-alanine (R01150, EC 6.3.2.4). Catalysed by D-alanine-D-alanine ligase: BCA52141_I2896, BCA52141_I3153.
  trans,trans-Farnesyl diphosphate => di-trans,poly-cis-Undecaprenyl diphosphate. trans,trans-Farnesyl diphosphate + 8 Isopentenyl diphosphate <=> di-trans,poly-cis-Undecaprenyl diphosphate + 8 Diphosphate (R06447, EC 2.5.1.31). Catalysed by undecaprenyl diphosphate synthase: BCA52141_I3327.
  di-trans,poly-cis-Undecaprenyl diphosphate => di-trans,poly-cis-Undecaprenyl phosphate. di-trans,poly-cis-Undecaprenyl diphosphate + H2O <=> di-trans,poly-cis-Undecaprenyl phosphate + Orthophosphate (R05627, EC 3.6.1.27). Catalysed by undecaprenyl-diphosphatase: BCA52141_II1506.

## Other genes on the map
  BCA52141_I2362: monofunctional biosynthetic peptidoglycan transglycosylase [K03814; EC 2.4.99.28]
  BCA52141_I0258: penicillin-binding protein [K05366; EC 2.4.99.28, 3.4.16.4]
  BCA52141_I0779: glycosyl transferase [K05366; EC 2.4.99.28, 3.4.16.4]
  BCA52141_I1503: penicillin-binding protein [K05366; EC 2.4.99.28, 3.4.16.4]
  BCA52141_I2892: cell division protein FtsW [K03588; EC 2.4.99.28]
  BCA52141_I2881: cell division protein FtsI (penicillin binding protein 3) [K03587; EC 3.4.16.4]
  BCA52141_I0147: serine-type D-Ala-D-Ala carboxypeptidase [K07258; EC 3.4.16.4]
  BCA52141_I3306: D-alanyl-D-alanine carboxypeptidase 1 [K07258; EC 3.4.16.4]

The pathway described above: Peptidoglycan biosynthesis - Brucella canis HSK A52141
KEGG pathway bsk00550
Class: Metabolism > Glycan biosynthesis and metabolism

Peptidoglycan is a macromolecule made of long aminosugar strands cross-linked by short peptides. It forms the cell wall in bacteria surrounding the cytoplasmic membrane. The glycan strands are typically comprised of repeating N-acetylglucosamine (GlcNAc) and N-acetylmuramic acid (MurNAc) disaccharides. Each MurNAc is linked to a peptide of three to five amino acid residues. Disaccharide subunits are first assembled on the cytoplasmic side of the bacterial membrane on a polyisoprenoid anchor (lipid I and II). Polymerization of disaccharide subunits by transglycosylases and cross-linking of glycan strands by transpeptidases occur on the other side of the membrane. Bacterial cell wall biosynthesis inhibitors form a major class of antibiotics.
